One subsystem of AGORA2 Escherichia coli PA33, a genome-scale metabolic model of Escherichia coli PA33, version 2.01: 25 reactions and 19 genes.

reaction | equation | compartment | EC | gene rule | PMID
5-dehydro-D-gluconate reductase | 5-Dehydro-D-gluconate + H+ + NADPH ⇌ D-gluconate + NADP+ | cytosol | 1.1.1.69 | - | -
gluconokinase | ATP + D-gluconate → 6-Phospho-D-gluconate + ADP + H+ | cytosol | 2.7.1.12 | ECPA33_RS05160 | -
6-phosphogluconate dehydratase | 6-Phospho-D-gluconate → 2-Dehydro-3-deoxy-D-gluconate 6-phosphate + H2O | cytosol | 4.2.1.12 | 1005504.3.2410_2.peg | -
2-dehydro-3-deoxy-phosphogluconate aldolase | 2-Dehydro-3-deoxy-D-gluconate 6-phosphate → Glyceraldehyde 3-phosphate + Pyruvate | cytosol | 4.1.2.14 | - | -
2-Deoxy-D-ribose-5-phosphate acetaldehyde-lyase | 2-deoxy-D-ribose 5-phosphate(2-) ⇌ Acetaldehyde + Glyceraldehyde 3-phosphate | cytosol | 4.1.2.4 | ECPA33_RS00305 | -
Transaldolase | Glyceraldehyde 3-phosphate + Sedoheptulose 7-phosphate ⇌ D-Erythrose 4-phosphate + D-Fructose 6-phosphate | cytosol | 2.2.1.2 | 1005504.3.3178_41.peg or 1005504.3.5213_41.peg | -
Sedoheptulose 1,7-bisphosphate D-glyceraldehyde-3-phosphate-lyase | Sedoheptulose 1,7-bisphosphate ⇌ Dihydroxyacetone phosphate + D-Erythrose 4-phosphate | cytosol | 4.1.2.13 | ECPA33_RS07510 or ECPA33_RS11680 | -
Transketolase | D-Erythrose 4-phosphate + D-xylulose 5-phosphate(2-) ⇌ D-Fructose 6-phosphate + Glyceraldehyde 3-phosphate | cytosol | 2.2.1.1 | 1005504.3.3179_42.peg or 1005504.3.3669_42.peg | -
Transketolase | alpha-D-Ribose 5-phosphate + D-xylulose 5-phosphate(2-) ⇌ Glyceraldehyde 3-phosphate + Sedoheptulose 7-phosphate | cytosol | 2.2.1.1 | 1005504.3.3179_42.peg or 1005504.3.3669_42.peg | -
ATPSedoheptulose 7-phosphate 1-phosphotransferase | ATP + Sedoheptulose 7-phosphate → ADP + H+ + Sedoheptulose 1,7-bisphosphate | cytosol | 2.7.1.11 | ECPA33_RS02520 | -
Phosphogluconate Dehydrogenase | 6-Phospho-D-gluconate + NADP+ → CO2 + NADPH + D-ribulose 5-phosphate(2-) | cytosol | 1.1.1.351, 1.1.1.44 | 1005504.3.2679_18.peg | -
Ribulose 5-Phosphate 3-Epimerase | D-ribulose 5-phosphate(2-) ⇌ D-xylulose 5-phosphate(2-) | cytosol | 5.1.3.1 | ECPA33_RS05445 | -
Ribose-5-Phosphate Isomerase | alpha-D-Ribose 5-phosphate ⇌ D-ribulose 5-phosphate(2-) | cytosol | 5.3.1.6 | - | -
Deoxyribokinase | ATP + 2-deoxy-D-ribose → 2-deoxy-D-ribose 5-phosphate(2-) + ADP + H+ | cytosol | 2.7.1.15 | ECPA33_RS03280 | -
2-Deoxy-D-Ribose 1-Phosphate 1, 5-Phosphomutase Ec:5.4.2.7 | 2-Deoxy-D-ribose 1-phosphate ⇌ 2-deoxy-D-ribose 5-phosphate(2-) | cytosol | 5.4.2.7 | ECPA33_RS00295 | -
glucose 6-phosphate dehydrogenase | D-Glucose 6-phosphate + NADP+ → 6-phospho-D-glucono-1,5-lactone + H+ + NADPH | cytosol | - | ECPA33_RS13195 | -
6-Phosphogluconolactonase | 6-phospho-D-glucono-1,5-lactone + H2O → 6-Phospho-D-gluconate + H+ | cytosol | 3.1.1.31 | 1005504.3.862_32.peg | -
Glucose dehydrogenase (ubiquinone-8 as acceptor), periplasmatic | D-glucose [periplasm] + H2O [periplasm] + Ubiquinone-8 [cytosol] → D-gluconate [periplasm] + H+ [periplasm] + Ubiquinol-8 [cytosol] | several | - | - | -
L-idonate 5-dehydrogenase | 5-Dehydro-D-gluconate + H+ + NADH ⇌ L-Idonate + NAD+ | cytosol | 1.1.1.264 | - | -
Phosphopentomutase | alpha-D-Ribose 1-phosphate ⇌ alpha-D-Ribose 5-phosphate | cytosol | 5.4.2.-, 5.4.2.2, 5.4.2.7 | ECPA33_RS00295 | -
Phosphoribosylpyrophosphate Synthetase | ATP + alpha-D-Ribose 5-phosphate ⇌ AMP + H+ + 5-Phospho-alpha-D-ribose 1-diphosphate | cytosol | 2.7.6.1 | ECPA33_RS16985 | -
Ribokinase | ATP + D-ribose → ADP + H+ + alpha-D-Ribose 5-phosphate | cytosol | 2.7.1.15 | ECPA33_RS03280 | -
D-Ribulokinase | ATP + D-ribulose → ADP + H+ + D-ribulose 5-phosphate(2-) | cytosol | 2.7.1.47 | ECPA33_RS24370 | -
L-ribulokinase (L-ribulose) | ATP + L-Ribulose → ADP + H+ + L-Ribulose 5-phosphate | cytosol | 2.7.1.16 | ECPA33_RS24370 | -
Xylulokinase | ATP + D-xylulose → ADP + H+ + D-xylulose 5-phosphate(2-) | cytosol | 2.7.1.17 | ECPA33_RS04360 | -

Subsystem: Pentose phosphate pathway